Taurine and hypotaurine metabolism in Escherichia coli 96 0107
Subsystem of AGORA2 Escherichia coli 96 0107, a genome-scale metabolic model of Escherichia coli 96 0107, version 2.01. It holds 3 reactions and 7 genes.

reaction | equation | compartment | EC | gene rule | PMID
LCYSTCBOXL: 3-Sulfoalanine Carboxy-Lyase | L-cysteate(1-) + H+ -> CO2 + Taurine | cytosol | 4.1.1.15, 4.1.1.29 | WP_001295380.1 or WP_000978640.1 | -
TAUAT: L-arginine:taurine amidinotransferase | L-arginine + Taurine <-> Ornithine + Taurocyamine | cytosol | - | BD89_RS01680 or BD89_RS19130 or BD89_RS09075 or BD89_RS23260 | -
r0381: Hypotaurine:NAD+ Oxidoreductase | H2O + Hypotaurine + NAD+ <-> H+ + NADH + Taurine | cytosol | - | WP_000160811.1 | -